One subsystem of MegaModel for ASV00903 from 7 GCFs (ModelSEED/ProjectNotebooks), a genome-scale metabolic model of an organism or community that the file does not name: 3 reactions and 4 genes.
The model file names no subsystems; reactions are grouped by the subsystem or pathway that their identifiers have in BiGG, VMH, KEGG or MetaCyc, so a group may be only a fragment of its pathway.

reaction | equation | compartment | EC | gene rule | PMID
adenylate kinase (Inorganic triphosphate) | triphosphate(5-) + AMP <-> ADP + Diphosphate | cytosol | 2.7.4.3 | LCK_RS08060 | -
Phosphoribosylaminoimidazole carboxylase | Bicarbonate + 5-amino-1-(5-phospho-D-ribosyl)imidazole + ATP -> 5-amino-1-(5-phospho-D-ribosyl)imidazole-4-carboxylate + ADP + H+ + phosphate | cytosol | 4.1.1.21 | LCK_RS03135 and LCK_RS03130 | -
CTP Synthase (NH3) | UTP + ATP + Ammonium -> CTP + ADP + 2 H+ + phosphate | cytosol | 6.3.4.2 | LCK_RS06830 | -

Genes: LCK_RS08060, LCK_RS03135, LCK_RS03130, LCK_RS06830

Subsystem: Nucleotide Metabolism